Nucleotide interconversion in Salmonella enterica subsp enterica serovar Choleraesuis str
Subsystem of AGORA2 Salmonella enterica subsp enterica serovar Choleraesuis str, a genome-scale metabolic model of Salmonella enterica subsp enterica serovar Choleraesuis str, version 2.01. It holds 84 reactions and 68 genes.

1. 2,3-Cyclic UMP 3-nucleotidohydrolase (23PDE2), EC 3.1.4.16
   2,3-cyclic UMP(1-) + H2O => 3-UMP(2-) + H+  (cytosol)
   Genes: WP_000589384.1 or SEEC0708_RS20415

2. 2,3-Cyclic CMP 3-nucleotidohydrolase (23PDE4), EC 3.1.4.16
   2,3-Cyclic CMP + H2O => 3-cmp + H+  (cytosol)
   Genes: WP_000589384.1 or SEEC0708_RS20415

3. 2,3-Cyclic AMP 3-nucleotidohydrolase (23PDE7), EC 3.1.4.16
   2,3-Cyclic AMP + H2O => 3-AMP(2-) + H+  (cytosol)
   Genes: WP_000589384.1 or SEEC0708_RS20415

4. 2,3-Cyclic GMP 3-nucleotidohydrolase (23PDE9), EC 3.1.4.16
   2,3-Cyclic GMP + H2O => 3-GMP + H+  (cytosol)
   Genes: WP_000589384.1 or SEEC0708_RS20415

5. Adenylate Kinase (ADK1), EC 2.7.4.3
   AMP + ATP <=> 2 ADP  (cytosol)
   Genes: 321314.9.815_17.peg

6. Adentylate Kinase (GTP) (ADK3), EC 2.7.4.10, 2.7.4.4
   AMP + GTP <=> ADP + GDP  (cytosol)
   Genes: 321314.9.815_17.peg

7. Adenylate Cyclase (ADNCYC), EC 4.6.1.1
   ATP => 3,5-cyclic AMP(1-) + Diphosphate  (cytosol)
   Genes: (SEEC0708_RS03220 or WP_053253513.1 or SEEC0708_RS22935) or (SEEC0708_RS03220 or WP_053253513.1 or SEEC0708_RS22935)

8. 3, 5-Cyclic-Nucleotide Phosphodiesterase (PDE1), EC 3.1.4.17, 3.1.4.53
   3,5-cyclic AMP(1-) + H2O => AMP + H+  (cytosol)
   Genes: SEEC0708_RS03315

9. ADPribose Diphosphatase (ADPRDP), EC 3.6.1.13
   ADPribose + H2O => AMP + 2 H+ + alpha-D-Ribose 5-phosphate  (cytosol)
   Genes: SEEC0708_RS03305

10. AMP nucleosidase (AMPN), EC 3.2.2.4
   AMP + H2O => Adenine + alpha-D-Ribose 5-phosphate  (cytosol)
   Genes: SEEC0708_RS09115 or WP_023237029.1

11. Purine-Nucleoside Phosphorylase (Adenosine) (PUNP1), EC 2.4.2.1
   Adenosine + phosphate <=> Adenine + alpha-D-Ribose 1-phosphate  (cytosol)
   Genes: SEEC0708_RS19635 or SEEC0708_RS06820 or (WP_023237457.1 or WP_000224864.1)

12. Purine-Nucleoside Phosphorylase (Xanthosine) (PUNP7), EC 2.4.2.-, 2.4.2.1
   phosphate + xanthosine <=> alpha-D-Ribose 1-phosphate + Xanthine  (cytosol)
   Genes: SEEC0708_RS19635 or SEEC0708_RS06820 or (WP_023237457.1 or WP_000224864.1)

13. Ap4A hydrolase (AP4AH), EC 3.6.1.41
   P(1),P(4)-bis(5-adenosyl) tetraphosphate(4-) + H2O => 2 ADP + 2 H+  (cytosol)
   Genes: SEEC0708_RS19030

14. 3, 5-Bisphosphate Nucleotidase (BPNT), EC 3.1.3.7, 3.1.3.97
   H2O + adenosine 3,5-bismonophosphate(4-) => AMP + phosphate  (cytosol)
   Genes: SEEC0708_RS20410

15. 3,5-Cyclic-nucleotide 5-nucleotidohydrolase (CNNH)
   3,5-Cyclic nucleotide + H2O <=> Nucleoside 5-phosphate  (cytosol)
   Genes: SEEC0708_RS03315

16. ATPcytidine 5-Phosphotransferase (CYTDK1), EC 2.7.1.213, 2.7.1.48
   ATP + Cytidine => ADP + CMP + H+  (cytosol)
   Genes: SEEC0708_RS08585 or WP_000132082.1 or (WP_023237563.1 or SEEC0708_RS04370)

17. cytidine kinase (GTP) (CYTDK2), EC 2.7.1.213, 2.7.1.48
   Cytidine + GTP => CMP + GDP + H+  (cytosol)
   Genes: SEEC0708_RS08585 or WP_000132082.1 or (SEEC0708_RS04370 or WP_023237563.1)

18. Cytidylate Kinase (CMP) (CYTK1), EC 2.7.4.14, 2.7.4.25
   ATP + CMP <=> ADP + CDP  (cytosol)
   Genes: SEEC0708_RS14370 or WP_023237209.1

19. adenylate kinase (CTP) (ADK5)
   AMP + CTP <=> ADP + CDP  (cytosol)
   Genes: 321314.9.815_17.peg

20. Nucleoside-Diphosphate Kinase (ATP:CDP) (NDPK3), EC 2.7.4.6
   ATP + CDP <=> ADP + CTP  (cytosol)
   Genes: SEEC0708_RS06295 or WP_000963846.1

21. dCTP deaminase (DCTPD2), EC 3.5.4.13
   CTP + H2O + H+ => Ammonium + UTP  (cytosol)
   Genes: SEEC0708_RS08590 or WP_001234783.1

22. CTP Synthase (NH3) (CTPS1), EC 6.3.4.2
   ATP + Ammonium + UTP => ADP + CTP + 2 H+ + phosphate  (cytosol)
   Genes: SEEC0708_RS04520 or (SEEC0708_RS02790 or WP_000207657.1)

23. ribonucleoside-triphosphate reductase (CTP) (RNTR3), EC 1.17.4.2
   CTP + Reduced thioredoxin => dCTP + H2O + Oxidized thioredoxin  (cytosol)
   Genes: SEEC0708_RS20175

24. adenylate kinase (dCTP) (ADK8)
   AMP + dCTP <=> ADP + dCDP  (cytosol)
   Genes: 321314.9.815_17.peg

25. Cytidylate Kinase (dCMP) (CYTK2), EC 2.7.4.13, 2.7.4.14, 2.7.4.25
   ATP + dCMP <=> ADP + dCDP  (cytosol)
   Genes: WP_023237209.1 or SEEC0708_RS14370

26. Nucleoside-Diphosphate Kinase (ATP:dCDP) (NDPK7), EC 2.7.4.6
   ATP + dCDP <=> ADP + dCTP  (cytosol)
   Genes: SEEC0708_RS06295 or WP_000963846.1

27. dCTP deaminase (DCTPD), EC 3.5.4.13
   dCTP + H2O + H+ => dUTP + Ammonium  (cytosol)
   Genes: WP_001234783.1 or SEEC0708_RS08590

28. adenylate kinase (dUTP) (ADK11)
   AMP + dUTP <=> ADP + dUDP  (cytosol)
   Genes: 321314.9.815_17.peg

29. Nucleoside-Diphosphate Kinase (ATP:dUDP) (NDPK6), EC 2.7.4.6
   ATP + dUDP <=> ADP + dUTP  (cytosol)
   Genes: SEEC0708_RS06295 or WP_000963846.1

30. ATP:dUMP Phosphotransferase (URIDK3), EC 3.2.1.18
   ATP + dUMP <=> ADP + dUDP  (cytosol)
   Genes: WP_000046966.1 or SEEC0708_RS00525

31. UTPcytidine 5-phosphotransferase (CYTDK4), EC 2.7.1.48
   Cytidine + UTP => CMP + H+ + UDP  (cytosol)
   Genes: SEEC0708_RS08585 or WP_000132082.1 or (WP_023237563.1 or SEEC0708_RS04370)

32. Nucleoside-Diphosphate Kinase (ATP:UDP) (NDPK2), EC 2.7.4.6
   ATP + UDP <=> ADP + UTP  (cytosol)
   Genes: 321314.9.3012_16.peg

33. ribonucleoside-triphosphate reductase (UTP) (RNTR4), EC 1.17.4.2
   Reduced thioredoxin + UTP => dUTP + H2O + Oxidized thioredoxin  (cytosol)
   Genes: SEEC0708_RS20175

34. Uridine triphosphate:AMP phosphotransferase (UTPATPT), EC 2.7.4.10
   AMP + UTP <=> ADP + UDP  (cytosol)
   Genes: 321314.9.815_17.peg

35. Ribonucleoside-Diphosphate Reductase (CDP) (RNDR3), EC 1.17.4.1
   CDP + Reduced thioredoxin => dCDP + H2O + Oxidized thioredoxin  (cytosol)
   Genes: SEEC0708_RS07850 or (SEEC0708_RS05260 and SEEC0708_RS05265 and SEEC0708_RS05255) or SEEC0708_RS07855

36. Deoxyguanylate Kinase (dGMP:ATP) (DGK1), EC 2.7.4.12, 2.7.4.13, 2.7.4.8
   ATP + dGMP <=> ADP + dGDP  (cytosol)
   Genes: (SEEC0708_RS00525 or WP_000046966.1) or (WP_000046966.1 or SEEC0708_RS00525)

37. adenylate kinase (dGTP) (ADK9)
   AMP + dGTP <=> ADP + dGDP  (cytosol)
   Genes: 321314.9.815_17.peg

38. Nucleoside-Diphosphate Kinase (ATP:dGDP) (NDPK5), EC 2.7.4.6
   ATP + dGDP <=> ADP + dGTP  (cytosol)
   Genes: SEEC0708_RS06295 or WP_000963846.1

39. Nucleoside triphosphate tripolyhydrolase (NTPTP1), EC 3.1.5.1
   dGTP + H2O => Deoxyguanosine + triphosphate(5-)  (cytosol)
   Genes: WP_000146450.1

40. adenylate kinase (Inorganic triphosphate) (ADK2), EC 2.7.4.3
   AMP + triphosphate(5-) <=> ADP + Diphosphate  (cytosol)
   Genes: WP_001220237.1 or SEEC0708_RS16890

41. Deoxyuridine Kinase (ATP:Deoxyuridine) (DURIK1), EC 2.7.1.145, 2.7.1.21
   ATP + Deoxyuridine => ADP + dUMP + H+  (cytosol)
   Genes: (WP_000068097.1 or SEEC0708_RS10425) or WP_001173663.1

42. Thymidylate Synthase (TMDS), EC 2.1.1.45
   dUMP + 5,10-Methylenetetrahydrofolate => 7,8-Dihydrofolate + dTMP  (cytosol)
   Genes: 321314.9.3459_20.peg

43. DTMP Kinase (DTMPK), EC 2.7.4.12, 2.7.4.13, 2.7.4.9
   ATP + dTMP => ADP + dTDP  (cytosol)
   Genes: WP_000535399.1 or SEEC0708_RS13220

44. adenylate kinase (dTTP) (ADK10)
   AMP + dTTP <=> ADP + dTDP  (cytosol)
   Genes: 321314.9.815_17.peg

45. Nucleoside-Diphosphate Kinase (ATP:dTDP) (NDPK4), EC 2.7.4.6
   ATP + dTDP <=> ADP + dTTP  (cytosol)
   Genes: SEEC0708_RS06295 or WP_000963846.1

46. Deoxyuridine Phosphorylase (DURIPP), EC 2.4.2.1, 2.4.2.2, 2.4.2.3, 2.4.2.4
   Deoxyuridine + phosphate <=> 2-Deoxy-D-ribose 1-phosphate + uracil  (cytosol)
   Genes: SEEC0708_RS19635 or (WP_023237457.1 or WP_000224864.1)

47. guanosine-5-triphosphate,3-diphosphate diphosphatase (GTPDPDP), EC 3.6.1.40
   Guanosine 3-diphosphate 5-triphosphate + H2O => H+ + phosphate + Guanosine 3,5-bis(diphosphate)  (cytosol)
   Genes: SEEC0708_RS23065 or WP_001089450.1

48. guanosine-3,5-bis(diphosphate) 3-diphosphatase (PPGPPDP), EC 3.1.7.2
   H2O + Guanosine 3,5-bis(diphosphate) => GDP + Diphosphate  (cytosol)
   Genes: SEEC0708_RS04475 or SEEC0708_RS00515

49. Inosine hydrolase (INSH), EC 3.2.2.8
   H2O + Inosine => Hypoxanthine + D-ribose  (cytosol)
   Genes: SEEC0708_RS19220

50. Nucleoside-Diphosphate Kinase (ATP:GDP) (NDPK1), EC 2.7.4.6
   ATP + GDP <=> ADP + GTP  (cytosol)
   Genes: SEEC0708_RS06295 or WP_000963846.1

51. Nucleoside-Diphosphate Kinase (ATP:DIDP) (NDPK10), EC 2.7.4.6
   ATP + dIDP <=> ADP + dITP(4-)  (cytosol)
   Genes: WP_000963846.1

52. ATP:nucleoside-phosphate phosphotransferase (NPPH)
   ATP + Nucleoside phosphate <=> ADP + Nucleoside diphosphate  (cytosol)
   Genes: WP_000046966.1 or SEEC0708_RS00525

53. 5-Nucleotidase (dAMP) (NTD6), EC 3.1.3.5, 3.1.3.89
   dAMP(2-) + H2O => 2-deoxyadenosine + phosphate  (cytosol)
   Genes: SEEC0708_RS19310 or SEEC0708_RS16860 or SEEC0708_RS21910

54. Deoxyadenosine Deaminase (DADA), EC 3.5.4.4
   2-deoxyadenosine + H2O + H+ => Deoxyinosine + Ammonium  (cytosol)
   Genes: SEEC0708_RS11875 or WP_000565571.1

55. 5-Nucleotidase (AMP) (NTD7), EC 3.1.3.5
   AMP + H2O => Adenosine + phosphate  (cytosol)
   Genes: SEEC0708_RS19310 or SEEC0708_RS16860 or SEEC0708_RS21910

56. Adenosine Kinase (ADNK1), EC 2.7.1.20, 2.7.1.74
   Adenosine + ATP => ADP + AMP + H+  (cytosol)
   Genes: WP_001622535.1 or SEEC0708_RS18755

57. 5-Nucleotidase (dGMP) (NTD8), EC 3.1.3.5, 3.1.3.89
   dGMP + H2O => Deoxyguanosine + phosphate  (cytosol)
   Genes: SEEC0708_RS16860 or SEEC0708_RS21910 or SEEC0708_RS19310

58. 3, 5-Cyclic-Nucleotide Phosphodiesterase (PDE4), EC 3.1.4.17, 3.1.4.35
   3,5-cyclic GMP(1-) + H2O => GMP + H+  (cytosol)
   Genes: SEEC0708_RS03315

59. Guanylate Kinase (GMP:ATP) (GK1), EC 2.7.4.8
   ATP + GMP <=> ADP + GDP  (cytosol)
   Genes: (WP_000046966.1 or SEEC0708_RS00525) or (SEEC0708_RS00525 or WP_000046966.1)

60. guanylate kinase (GMPdATP) (GK2), EC 2.7.4.8
   dATP + GMP <=> dADP + GDP  (cytosol)
   Genes: SEEC0708_RS00525 or WP_000046966.1

61. adenylate kinase (dATP) (ADK7)
   AMP + dATP <=> ADP + dADP  (cytosol)
   Genes: 321314.9.815_17.peg

62. Nucleoside-Diphosphate Kinase (ATP:dADP) (NDPK8), EC 2.7.4.6
   ATP + dADP <=> ADP + dATP  (cytosol)
   Genes: SEEC0708_RS06295 or WP_000963846.1

63. ATP:AMP Phosphotransferase Ec:2.7.4.11 (r0345)
   ATP + dAMP(2-) <=> ADP + dADP  (cytosol)
   Genes: WP_001220237.1 or SEEC0708_RS16890

64. GMP Reductase (GMPR), EC 1.7.1.7
   GMP + 2 H+ + NADPH => IMP + NADP+ + Ammonium  (cytosol)
   Genes: 321314.9.386.peg

65. Adenylosuccinate Synthase (ADSS), EC 6.3.4.4
   L-aspartate + GTP + IMP => N6-(1,2-Dicarboxyethyl)-AMP + GDP + 2 H+ + phosphate  (cytosol)
   Genes: 321314.9.4869.peg

66. IMP Dehydrogenase (IMPD), EC 1.1.1.205
   H2O + IMP + NAD+ => H+ + NADH + Xanthosine 5-phosphate  (cytosol)
   Genes: 321314.9.2994_19.peg

67. GMP Synthase (GMPS2), EC 6.3.5.2
   ATP + L-glutamine + H2O + Xanthosine 5-phosphate => AMP + L-glutamate + GMP + 2 H+ + Diphosphate  (cytosol)
   Genes: 321314.9.2995_17.peg

68. 5-Nucleotidase (GMP) (NTD9), EC 3.1.3.5
   GMP + H2O => Guanosine + phosphate  (cytosol)
   Genes: SEEC0708_RS19310 or SEEC0708_RS16860 or SEEC0708_RS21910

69. Guanosine ribohydrolase (GNNUC), EC 3.2.2.1
   Guanosine + H2O => Guanine + D-ribose  (cytosol)
   Genes: SEEC0708_RS19220

70. guanosine kinase (GSNK), EC 2.7.1.73
   ATP + Guanosine => ADP + GMP + H+  (cytosol)
   Genes: SEEC0708_RS16875

71. Guanosine Aminohydrolase (r1384), EC 3.5.4.15
   Guanosine + H2O + H+ <=> Ammonium + xanthosine  (cytosol)
   Genes: SEEC0708_RS08760

72. Xanthosine hydrolase (XTSNH), EC 3.2.2.8
   H2O + xanthosine => D-ribose + Xanthine  (cytosol)
   Genes: SEEC0708_RS19220

73. 5-Nucleotidase (XMP) (NTD10), EC 3.1.3.5
   H2O + Xanthosine 5-phosphate => phosphate + xanthosine  (cytosol)
   Genes: SEEC0708_RS21910 or SEEC0708_RS16860 or SEEC0708_RS19310

74. Ribonucleoside-Diphosphate Reductase (ADP) (RNDR1), EC 1.17.4.1
   ADP + Reduced thioredoxin => dADP + H2O + Oxidized thioredoxin  (cytosol)
   Genes: SEEC0708_RS07850 or (SEEC0708_RS05260 and SEEC0708_RS05265 and SEEC0708_RS05255) or SEEC0708_RS07855

75. Ribonucleoside-Diphosphate Reductase (GDP) (RNDR2), EC 1.17.4.1
   GDP + Reduced thioredoxin => dGDP + H2O + Oxidized thioredoxin  (cytosol)
   Genes: SEEC0708_RS07850 or (SEEC0708_RS05260 and SEEC0708_RS05255 and SEEC0708_RS05265) or SEEC0708_RS07855

76. Ribonucleoside-Diphosphate Reductase (UDP) (RNDR4), EC 1.17.4.1
   Reduced thioredoxin + UDP => dUDP + H2O + Oxidized thioredoxin  (cytosol)
   Genes: SEEC0708_RS07850 or (SEEC0708_RS05265 and SEEC0708_RS05255 and SEEC0708_RS05260) or SEEC0708_RS07855

77. ribonucleoside-triphosphate reductase (ATP) (RNTR1), EC 1.17.4.2
   ATP + Reduced thioredoxin => dATP + H2O + Oxidized thioredoxin  (cytosol)
   Genes: SEEC0708_RS20175

78. ribonucleoside-triphosphate reductase (GTP) (RNTR2), EC 1.17.4.2
   GTP + Reduced thioredoxin => dGTP + H2O + Oxidized thioredoxin  (cytosol)
   Genes: SEEC0708_RS20175

79. Sulfate Adenylyltransferase (SADT), EC 2.7.7.4
   ATP + H+ + sulfate => 5-adenylyl sulfate(2-) + Diphosphate  (cytosol)
   Genes: 321314.9.3375_9.peg or 321314.9.3376_10.peg

80. Adenylyl-Sulfate Kinase (ADSK), EC 2.7.1.25
   5-adenylyl sulfate(2-) + ATP => ADP + H+ + Phosphoadenosine phosphosulfate  (cytosol)
   Genes: 321314.9.3374.peg

81. Thymidine Kinase (ATP:Thymidine) (TMDK1), EC 2.7.1.145, 2.7.1.21
   ATP + Thymidine => ADP + dTMP + H+  (cytosol)
   Genes: (SEEC0708_RS10425 or WP_000068097.1) or WP_001173663.1

82. UMP Kinase (UMPK), EC 2.7.4.14, 2.7.4.22, 2.7.4.4
   ATP + UMP <=> ADP + UDP  (cytosol)
   Genes: (SEEC0708_RS16890 or WP_001220237.1) or (WP_000046966.1 or SEEC0708_RS00525)

83. ITPcytidine 5-phosphotransferase (CYTDK3), EC 2.7.4.14
   Cytidine + ITP(3-) => CMP + H+ + IDP(3-)  (cytosol)
   Genes: (WP_023237209.1 or SEEC0708_RS14370) or (WP_023237563.1 or SEEC0708_RS04370)

84. Nucleoside-Diphosphate Kinase (ATP:IDP) (NDPK9), EC 2.7.4.6
   ATP + IDP(3-) <=> ADP + ITP(3-)  (cytosol)
   Genes: SEEC0708_RS06295 or WP_000963846.1